Pathway: Phenylalanine, tyrosine and tryptophan biosynthesis - Lactiplantibacillus plantarum 16
KEGG pathway lpz00400
Organism: Lactiplantibacillus plantarum 16 (Prokaryotes > Bacteria > Bacilli > Lactiplantibacillus)
Derived from the reference map by orthology, which does not show that the pathway is active here.
Class: Metabolism > Amino acid metabolism

Tryptophan biosynthesis, chorismate => tryptophan (module M00023, complete in this genome)
1. Chorismate => Anthranilate. Chorismate + Ammonia <=> Anthranilate + Pyruvate + H2O (R00985, EC 4.1.3.27). Catalysed by anthranilate synthase component I: Lp16_1264; anthranilate synthase component II: Lp16_1265. Alternatively: Chorismate + L-Glutamine <=> Anthranilate + Pyruvate + L-Glutamate (R00986, EC 4.1.3.27). Catalysed by anthranilate synthase component I: Lp16_1264; anthranilate synthase component II: Lp16_1265.
2. Anthranilate <=> N-(5-Phospho-D-ribosyl)anthranilate. N-(5-Phospho-D-ribosyl)anthranilate + Diphosphate <=> Anthranilate + 5-Phospho-alpha-D-ribose 1-diphosphate (R01073, EC 2.4.2.18). Catalysed by anthranilate phosphoribosyltransferase: Lp16_1266.
3. N-(5-Phospho-D-ribosyl)anthranilate <=> 1-(2-Carboxyphenylamino)-1-deoxy-D-ribulose 5-phosphate (R03509, EC 5.3.1.24). Catalysed by phosphoribosylanthranilate isomerase: Lp16_1268.
4. 1-(2-Carboxyphenylamino)-1-deoxy-D-ribulose 5-phosphate <=> Indoleglycerol phosphate. 1-(2-Carboxyphenylamino)-1-deoxy-D-ribulose 5-phosphate <=> Indoleglycerol phosphate + CO2 + H2O (R03508, EC 4.1.1.48). Catalysed by indole-3-glycerol phosphate synthase: Lp16_1267.
5. Indoleglycerol phosphate <=> L-Tryptophan. L-Serine + Indoleglycerol phosphate <=> L-Tryptophan + D-Glyceraldehyde 3-phosphate + H2O (R02722, EC 4.2.1.20). Catalysed by tryptophan synthase alpha chain: Lp16_1270; tryptophan synthase beta chain: Lp16_1269.

Shikimate pathway, phosphoenolpyruvate + erythrose-4P => chorismate (module M00022, partly present)
1. Phosphoenolpyruvate + D-Erythrose 4-phosphate => 2-Dehydro-3-deoxy-D-arabino-heptonate 7-phosphate. Phosphoenolpyruvate + D-Erythrose 4-phosphate + H2O <=> 2-Dehydro-3-deoxy-D-arabino-heptonate 7-phosphate + Orthophosphate (R01826, EC 2.5.1.54). Catalysed by 3-deoxy-7-phosphoheptulonate synthase: Lp16_0873.
2. 2-Dehydro-3-deoxy-D-arabino-heptonate 7-phosphate => 3-Dehydroquinate. 2-Dehydro-3-deoxy-D-arabino-heptonate 7-phosphate <=> 3-Dehydroquinate + Orthophosphate (R03083, EC 4.2.3.4). Catalysed by 3-dehydroquinate synthase: Lp16_0874.
3. 3-Dehydroquinate <=> 3-Dehydroshikimate. 3-Dehydroquinate <=> 3-Dehydroshikimate + H2O (R03084, EC 4.2.1.10). Catalysed by 3-dehydroquinate dehydratase I: Lp16_2736, Lp16_2208.
4. 3-Dehydroshikimate <=> Shikimate. Reaction R02413. No gene is listed for this step.
5. Shikimate => Shikimate 3-phosphate. ATP + Shikimate <=> ADP + Shikimate 3-phosphate (R02412, EC 2.7.1.71). Catalysed by shikimate kinase: Lp16_1578.
6. Shikimate 3-phosphate <=> 5-O-(1-Carboxyvinyl)-3-phosphoshikimate. Phosphoenolpyruvate + Shikimate 3-phosphate <=> Orthophosphate + 5-O-(1-Carboxyvinyl)-3-phosphoshikimate (R03460, EC 2.5.1.19). Catalysed by 3-phosphoshikimate 1-carboxyvinyltransferase: Lp16_1580.
7. 5-O-(1-Carboxyvinyl)-3-phosphoshikimate => Chorismate. 5-O-(1-Carboxyvinyl)-3-phosphoshikimate <=> Chorismate + Orthophosphate (R01714, EC 4.2.3.5). Catalysed by chorismate synthase: Lp16_1582.

Further reactions
- Phenylpyruvate <=> L-Phenylalanine. L-Phenylalanine + 2-Oxoglutarate <=> Phenylpyruvate + L-Glutamate (R00694, EC 2.6.1.9). Catalysed by histidinol-phosphate aminotransferase: Lp16_2024.
- Prephenate <=> 3-(4-Hydroxyphenyl)pyruvate. Prephenate + NAD+ <=> 3-(4-Hydroxyphenyl)pyruvate + CO2 + NADH + H+ (R01728, EC 1.3.1.12). Catalysed by prephenate dehydrogenase: Lp16_1579.
- 3-(4-Hydroxyphenyl)pyruvate <=> L-Tyrosine. L-Tyrosine + 2-Oxoglutarate <=> 3-(4-Hydroxyphenyl)pyruvate + L-Glutamate (R00734, EC 2.6.1.9). Catalysed by histidinol-phosphate aminotransferase: Lp16_2024.
- Indoleglycerol phosphate <=> Indole. Indoleglycerol phosphate <=> Indole + D-Glyceraldehyde 3-phosphate (R02340, EC 4.2.1.20). Catalysed by tryptophan synthase alpha chain: Lp16_1270; tryptophan synthase beta chain: Lp16_1269.
- Indole => L-Tryptophan. L-Serine + Indole <=> L-Tryptophan + H2O (R00674, EC 4.2.1.20). Catalysed by tryptophan synthase alpha chain: Lp16_1270; tryptophan synthase beta chain: Lp16_1269.

Modules complete in this genome
- Tryptophan biosynthesis, chorismate => tryptophan (M00023)
